One subsystem of AGORA2 Streptococcus mutans SF1, a genome-scale metabolic model of Streptococcus mutans SF1, version 2.01: 7 reactions and 16 genes.

reaction | equation | compartment | EC | gene rule | PMID
S-Alkyl-L-cysteine S-oxide alkyl-sulfenate-lyase | S-Alkyl-L-cysteine S-oxide <=> 2-aminoacrylic acid + Alkyl sulfenate | cytosol | - | WP_032497620.1 or SMU80_RS05180 | -
thiol-containing-reductant:hydroperoxide oxidoreductase | 2 Aryl thiol + Hydroperoxide <=> H2O + alcohol + Oxidized thiol-containing reductant (R-S-S-R) | cytosol | - | ahpC [WP_002263620.1] | -
2-mercaptoethanesulfonate,acetoacetate:NADP+ oxidoreductase | Acetoacetate + Coenzyme M + NADP+ <=> CO2 + NADPH + 2-(2-Oxopropylthio)ethanesulfonate | cytosol | - | WP_002265287.1 | -
S-Methyl-3-phospho-1-thio-D-glycerate phosphohydrolase | H2O + S-Methyl-3-phospho-1-thio-D-glycerate <=> H+ + S-Methyl-1-thio-D-glycerate + phosphate | cytosol | - | WP_002294172.1 or SMU80_RS08505 | -
Thioredoxin reductase (EC 1.8.1.9) | H+ + NADPH + Oxidized thioredoxin <=> NADP+ + Reduced thioredoxin | cytosol | 1.8.1.9 | WP_002293891.1 or SMU80_RS06525 or WP_002293216.1 or SMU80_RS00065 or SMU80_RS09560 or WP_002293215.1 or SMU80_RS00060 | -
Thiosulfate thiol sulfurtransferase | 2 Reduced glutathione + thiosulfate(2-) <=> Oxidized glutathione + Hydrogen sulfide + Sulfite | cytosol | - | SMU80_RS08095 or WP_002262745.1 or WP_002265028.1 | -
Hydrogen sulfide oxidation | Hydrogen sulfide + 2 O2 => 2 H+ + sulfate | cytosol | - | - | -

Genes: WP_032497620.1, SMU80_RS05180, ahpC, WP_002265287.1, WP_002294172.1, SMU80_RS08505, WP_002293891.1, SMU80_RS06525, WP_002293216.1, SMU80_RS00065, SMU80_RS09560, WP_002293215.1, SMU80_RS00060, SMU80_RS08095, WP_002262745.1, WP_002265028.1

Subsystem: Sulfur metabolism